octane oxidation in an organism or community that the file does not name
Subsystem of Prokaryote_Universal (emmamglass/reconstructor), a genome-scale metabolic model of an organism or community that the file does not name. It holds 9 reactions.
The model file names no subsystems; reactions are grouped by the subsystem or pathway that their identifiers have in BiGG, VMH, KEGG or MetaCyc, so a group may be only a fragment of its pathway.

1. 1-Octanal Dehydrogenase (Nad+) (rxn09975_c), EC 1.2.1.3
   H2O + NAD + octanal <=> NADH + 2 H+ + octanoate  (cytosol)

2. Octanoyl-Coa Ligase (rxn09444_c), EC 6.2.1.3
   ATP + CoA + octanoate => PPi + AMP + H+ + Octanoyl-CoA  (cytosol)

3. octanal dehydrogenase (rxn12234_c), EC 1.2.1.3
   H2O + NAD + 1-Octanal <=> NADH + 2 H+ + octanoate  (cytosol)

4. Fatty Aldehyde Dehydrogenase (rxn19124_c), EC 1.2.1.3
   H2O + NAD + 1-Octanal <=> NADH + 2 H+ + octanoate  (cytosol)

5. acyl coa transferase (c8:0) (rxn39081_c), EC 6.2.1.3
   ATP + CoA + octanoate => PPi + AMP + H+ + Octanoyl-CoA  (cytosol)

6. 1-hydroxylase (rxn19133_c), EC 1.14.15.3
   O2 + 2 H+ + Octane + Reduced-Rubredoxins <=> H2O + 1-Octanol + Oxidized-Rubredoxins  (cytosol)

7. 1-hydroxylase (rxn19134_c), EC 1.14.15.3
   O2 + 2 H+ + Octane + Reduced-Rubredoxins <=> H2O + 1-Octanol + Oxidized-Rubredoxins  (cytosol)

8. rxn43397_c, EC 1.14.15.3
   O2 + 2 H+ + Octane + 2 Reduced-Rubredoxins <=> H2O + 1-Octanol + 2 Oxidized-Rubredoxins  (cytosol)

9. Nadh: Rubredoxin Oxidoreductase (rxn20793_c), EC 1.18.1.1
   NAD + H+ + 2 Reduced-Rubredoxins <=> NADH + 2 Oxidized-Rubredoxins  (cytosol)